Reactions with no subsystem in an organism or community that the file does not name (part 3 of 7)
Subsystem of Model Exported from COBRA Toolbox (pwendering/COMMIT), a genome-scale metabolic model of an organism or community that the file does not name. It holds 1546 reactions and 860 genes.

reaction | equation | compartment | EC | gene rule | PMID
MNXR108735_c | H+ + 5-amino-1-(5-phospho-D-ribosyl)imidazole-4-carboxylate → CO2 + AIR | cytosol | - | (Soil535|Soil535.peg.852 and Soil535|Soil535.peg.850) or Soil535|Soil535.peg.850 or Soil535|Soil535.peg.852 | -
MNXR134814_c | ATP + AIR + Bicarbonate → H+ + 5-amino-1-(5-phospho-D-ribosyl)imidazole-4-carboxylate + ADP + Phosphate | cytosol | - | Soil535|Soil535.peg.852 and Soil535|Soil535.peg.850 | -
MNXR103158_c | ATP + L-Aspartate + 5-amino-1-(5-phospho-D-ribosyl)imidazole-4-carboxylate → H+ + ADP + Phosphate + SAICAR | cytosol | - | Soil535|Soil535.peg.1927 | -
MNXR95494_c | SAICAR ⇌ H+ + 5-Amino-1-(5-Phospho-D-ribosyl)imidazole-4-carboxamide + Fumarate | cytosol | - | Soil535|Soil535.peg.124 | -
MNXR138059_c | N(omega)-(L-Arginino)succinate ⇌ L-Arginine + Fumarate | cytosol | - | Soil535|Soil535.peg.1214 or Soil535|Soil535.peg.1988 | -
MNXR95941_c | H2O + L-Arginine → Ammonium + L-Citrulline | cytosol | - | Soil535|Soil535.peg.3564 or Soil535|Soil535.peg.458 | -
MNXR138060_c | L-Citrulline + ATP + L-Aspartate → H+ + Diphosphate + AMP + N(omega)-(L-Arginino)succinate | cytosol | - | Soil535|Soil535.peg.1988 | -
MNXR102137_c | Carbamoyl phosphate + Ornithine ⇌ H+ + L-Citrulline + Phosphate | cytosol | - | Soil535|Soil535.peg.1213 | -
MNXR95949_c | L-Citrulline + ATP + L-Aspartate → H+ + Diphosphate + AMP + L Argininosuccinate | cytosol | - | Soil535|Soil535.peg.1988 | -
MNXR95948_c | L Argininosuccinate ⇌ L-Arginine + Fumarate | cytosol | - | Soil535|Soil535.peg.1214 | -
MNXR95945_c | H2O + L-Arginine → Urea + Ornithine | cytosol | - | Soil535|Soil535.peg.955 | -
MNXR102218_c | Ornithine → L-Proline + Ammonium | cytosol | - | Soil535|Soil535.peg.2709 | -
MNXR103187_c | L-Proline + FAD ⇌ 1-Pyrroline-5-carboxylate + FADH2 | cytosol | - | Soil535|Soil535.peg.1905 or Soil535|Soil535.peg.442 | -
MNXR102301_c | 1-Pyrroline-5-carboxylate + 2 H2O + NAD+ → H+ + NADH + L-Glutamate | cytosol | - | Soil535|Soil535.peg.442 | -
MNXR138234_c | ATP + L-Glutamate + Dihydropteroate → H+ + 7,8-Dihydrofolate + ADP + Phosphate | cytosol | - | Soil535|Soil535.peg.1512 | -
MNXR139012_c | NADP+ + Tetrahydrofolate ⇌ H+ + 7,8-Dihydrofolate + NADPH | cytosol | - | Soil535|Soil535.peg.2311 or Soil535|Soil535.peg.86 or Soil535|Soil535.peg.3438 or Soil535|Soil535.peg.1403 or Soil535|Soil535.peg.3476 or Soil535|Soil535.peg.3869 or Soil535|Soil535.peg.3367 or Soil535|Soil535.peg.2431 or Soil535|Soil535.peg.3342 or Soil535|Soil535.peg.1675 or Soil535|Soil535.peg.4013 or Soil535|Soil535.peg.2474 or Soil535|Soil535.peg.2272 or Soil535|Soil535.peg.2902 or Soil535|Soil535.peg.156 or Soil535|Soil535.peg.1396 or Soil535|Soil535.peg.1160 or Soil535|Soil535.peg.424 | -
MNXR100132_c | Putrescine + ATP + L-Glutamate → H+ + Gamma-glutamyl-putrescine + ADP + Phosphate | cytosol | - | - | -
MNXR100131_c | H2O + O2 + Gamma-glutamyl-putrescine → Gamma-glutamyl-gamma-butyraldehyde + Ammonium + Hydrogen peroxide | cytosol | - | Soil535|Soil535.peg.2152 or Soil535|Soil535.peg.631 or Soil535|Soil535.peg.996 | -
MNXR100113_c | Gamma-glutamyl-gamma-butyraldehyde + H2O + NADP+ ⇌ 2 H+ + Gamma-glutamyl-gamma aminobutyric acid + NADPH | cytosol | - | Soil535|Soil535.peg.27 | -
MNXR100114_c | Gamma-glutamyl-gamma aminobutyric acid + H2O → 4-Aminobutanoate + L-Glutamate | cytosol | - | - | -
MNXR113544_c | 4-Aminobutanoate + Pyruvate ⇌ Succinic semialdehyde + 2 L-Alanine | cytosol | - | Soil535|Soil535.peg.997 | -
MNXR104540_c | Succinic semialdehyde + H2O + NAD+ → 2 H+ + NADH + Succinate | cytosol | - | Soil535|Soil535.peg.2092 or Soil535|Soil535.peg.2134 or Soil535|Soil535.peg.2718 or Soil535|Soil535.peg.4448 or Soil535|Soil535.peg.4487 | -
MNXR104635_c | CoA + Succinate + ATP ⇌ ADP + Phosphate + Succinyl-CoA | cytosol | - | Soil535|Soil535.peg.2789 and Soil535|Soil535.peg.2790 | -
MNXR100741_c | L-Homoserine + Succinyl-CoA → CoA + O-Succinyl-L-homoserine | cytosol | - | - | -
MNXR104380_c | L-Cysteine + O-Succinyl-L-homoserine → H+ + Succinate + L-Cystathionine | cytosol | - | Soil535|Soil535.peg.2206 | -
MNXR115982_c | D-threo-isocitrate ⇌ Succinate + Glyoxylate | cytosol | - | Soil535|Soil535.peg.2164 | -
MNXR123892_c | Ubiquinone + Succinate → Ubiquinol + Fumarate | cytosol | - | Soil535|Soil535.peg.819 or Soil535|Soil535.peg.2238 | -
MNXR96093_c | L-Aspartate + Fumarate → H+ + Succinate + Iminoaspartate | cytosol | - | Soil535|Soil535.peg.2682 | -
MNXR106516_c | Succinate + NAD+ ⇌ H+ + NADH + Fumarate | cytosol | - | Soil535|Soil535.peg.820 | -
MNXR96369_c | Toluene + Fumarate ⇌ Benzylsuccinate | cytosol | - | - | -
MNXR99637_c | Menaquinol 8 + Fumarate → Succinate + Menaquinone 8 | cytosol | - | (Soil535|Soil535.peg.820 and Soil535|Soil535.peg.821 and Soil535|Soil535.peg.822) or (Soil535|Soil535.peg.2238 and Soil535|Soil535.peg.820 and Soil535|Soil535.peg.821 and Soil535|Soil535.peg.822) or (Soil535|Soil535.peg.819 and Soil535|Soil535.peg.820 and Soil535|Soil535.peg.821 and Soil535|Soil535.peg.822) | -
MNXR106517_c | Succinyl-CoA + (S)-malate ⇌ (S)-malyl-CoA + Succinate | cytosol | - | Soil535|Soil535.peg.2135 | -
MNXR106887_c | CoA + ATP + (S)-malate ⇌ (S)-malyl-CoA + ADP + Phosphate | cytosol | - | Soil535|Soil535.peg.2790 or Soil535|Soil535.peg.2789 | -
MNXR113981_c | coenzyme M + coenzyme B + Fumarate ⇌ CoB-CoM heterodisulfide + Succinate | cytosol | - | Soil535|Soil535.peg.820 or Soil535|Soil535.peg.2238 | -
R11944_c | 2 H+ + 2 CO2 + coenzyme M + coenzyme B + 4 Reducedferredoxin ⇌ CoB-CoM heterodisulfide + 2 Formate + 4 Oxidizedferredoxin | cytosol | - | Soil535|Soil535.peg.3637 | -
MNXR99642_c | H+ + NADP+ + Reducedferredoxin ⇌ NADPH + Oxidizedferredoxin | cytosol | - | Soil535|Soil535.peg.3813 or Soil535|Soil535.peg.4399 | -
MNXR113463_c | H2O + 2 L-Glutamate + 4 Oxidizedferredoxin → 2 H+ + 2 Ammonium + 2-Oxoglutarate + 4 Reducedferredoxin | cytosol | - | Soil535|Soil535.peg.1562 | -
MNXR109914_c | 2 H+ + 1-hydroxy-2-methyl-2-(E)-butenyl 4-diphosphate + 4 Reducedferredoxin → H2O + Isopentenyl diphosphate + 4 Oxidizedferredoxin | cytosol | - | Soil535|Soil535.peg.2645 | -
MNXR104324_c | 3 H2O + hydrogen selenide + 12 Oxidizedferredoxin ⇌ 8 H+ + selenite + 12 Reducedferredoxin | cytosol | - | Soil535|Soil535.peg.4391 | -
MNXR111778_c | 2 H+ + 1-hydroxy-2-methyl-2-(E)-butenyl 4-diphosphate + 4 Reducedferredoxin → Dimethylallyl diphosphate + H2O + 4 Oxidizedferredoxin | cytosol | - | Soil535|Soil535.peg.2645 | -
MNXR100245_c | 2 H+ + 2-Oxoglutarate + L-Glutamine + 4 Reducedferredoxin → 4 L-Glutamate + 4 Oxidizedferredoxin | cytosol | - | Soil535|Soil535.peg.1562 | -
MNXR100024_c | Ammonium + ATP + L-Glutamate → H+ + L-Glutamine + ADP + Phosphate | cytosol | - | Soil535|Soil535.peg.1353 or Soil535|Soil535.peg.1788 or (Soil535|Soil535.peg.1074 and Soil535|Soil535.peg.1351 and Soil535|Soil535.peg.1353) | -
MNXR95843_c | Chorismate + L-Glutamine → H+ + Anthranilate + Pyruvate + L-Glutamate | cytosol | - | Soil535|Soil535.peg.1073 or Soil535|Soil535.peg.1258 or Soil535|Soil535.peg.1569 or Soil535|Soil535.peg.2673 or Soil535|Soil535.peg.3197 | -
MNXR95618_c | L-Alanine + Glyoxylate ⇌ Pyruvate + Glycine | cytosol | - | Soil535|Soil535.peg.3022 and Soil535|Soil535.peg.3022 | -
MNXR95865_c | Malonate semialdehyde + L-Alanine ⇌ Beta-Alanine + Pyruvate | cytosol | - | Soil535|Soil535.peg.997 | -
MNXR102345_c | Beta-Alanine + ATP + (R)-Pantoate → H+ + Diphosphate + AMP + (R)-Pantothenate | cytosol | - | Soil535|Soil535.peg.2982 | -
MNXR103050_c | ATP + (R)-Pantothenate → H+ + D-4'-Phosphopantothenate + ADP | cytosol | - | Soil535|Soil535.peg.3137 | -
MNXR103119_c | D-4'-Phosphopantothenate + L-Cysteine + CTP → H+ + Diphosphate + CMP + N-((R)-4-Phosphopantothenoyl)-L-cysteine | cytosol | - | Soil535|Soil535.peg.1579 | -
MNXR138714_c | H+ + N-((R)-4-Phosphopantothenoyl)-L-cysteine → CO2 + Pantetheine 4'-phosphate | cytosol | - | Soil535|Soil535.peg.1579 | -
MNXR138056_c | H+ + ATP + Pantetheine 4'-phosphate → Diphosphate + Dephospho-CoA | cytosol | - | Soil535|Soil535.peg.4305 | -
MNXR97762_c | ATP + Dephospho-CoA → H+ + CoA + ADP | cytosol | - | Soil535|Soil535.peg.1548 | -
MNXR141973_c | ATP + Phosphopantetheine ⇌ Diphosphate + Dephospho-CoA | cytosol | - | Soil535|Soil535.peg.4305 | -
MNXR141985_c | H+ + N-((R)-4-Phosphopantothenoyl)-L-cysteine → CO2 + Phosphopantetheine | cytosol | - | Soil535|Soil535.peg.1579 and Soil535|Soil535.peg.1579 | -
MNXR103098_c | H+ + N-((R)-4-Phosphopantothenoyl)-L-cysteine → CO2 + 4'-phosphopantetheine | cytosol | - | Soil535|Soil535.peg.1579 | -
MNXR95892_c | H+ + ATP + 4'-phosphopantetheine → Diphosphate + Dephospho-CoA | cytosol | - | Soil535|Soil535.peg.4305 | -
MNXR103120_c | ATP + D-4'-Phosphopantothenate + L-Cysteine → H+ + Diphosphate + AMP + N-((R)-4-Phosphopantothenoyl)-L-cysteine | cytosol | - | Soil535|Soil535.peg.1579 | -
MNXR95748_c | 2 H+ + NADH + Beta-Alanine ⇌ H2O + 3 Aminopropanal + NAD+ | cytosol | - | Soil535|Soil535.peg.1055 or Soil535|Soil535.peg.27 or Soil535|Soil535.peg.4487 or Soil535|Soil535.peg.3320 or Soil535|Soil535.peg.1091 or Soil535|Soil535.peg.1802 or Soil535|Soil535.peg.4542 or Soil535|Soil535.peg.2718 or Soil535|Soil535.peg.1054 | -
MNXR141944_c | Beta-Alanine + ATP + Pantoate → 2 H+ + Diphosphate + AMP + (R)-Pantothenate | cytosol | - | Soil535|Soil535.peg.2982 | -
MNXR95862_c | Beta-Alanine + 2-Oxoglutarate ⇌ Malonate semialdehyde + 2 L-Glutamate | cytosol | - | Soil535|Soil535.peg.2090 or Soil535|Soil535.peg.1014 or Soil535|Soil535.peg.796 or Soil535|Soil535.peg.2146 or Soil535|Soil535.peg.2018 | -
MNXR134275_c | DKHP ⇌ Malonate semialdehyde + Dihydroxyacetone phosphate | cytosol | - | Soil535|Soil535.peg.602 | -
MNXR123086_c | CoA + Malonate semialdehyde + NAD(P)+ → CO2 + Acetyl-CoA + NAD(P)H | cytosol | - | Soil535|Soil535.peg.603 or Soil535|Soil535.peg.2017 or Soil535|Soil535.peg.2147 | -
MNXR123789_c | 2 H+ + 3 Hydroxy L 1 pyrroline 5 carboxylate + NAD(P)H → trans 4 Hydroxy L proline + NAD(P)+ | cytosol | - | Soil535|Soil535.peg.676 | -
MNXR115974_c | (R)-Glycerate + NAD(P)+ ⇌ H+ + Hydroxypyruvate + NAD(P)H | cytosol | - | Soil535|Soil535.peg.517 | -
MNXR115935_c | H+ + Dihydroxyacetone phosphate + NAD(P)H → Glycerol 3-phosphate + NAD(P)+ | cytosol | - | Soil535|Soil535.peg.4298 | -
MNXR123246_c | Succinic semialdehyde + H2O + NAD(P)+ → 2 H+ + Succinate + NAD(P)H | cytosol | - | Soil535|Soil535.peg.2092 | -
MNXR118754_c | H+ + Sulfur + NAD(P)H → NAD(P)+ + hydrogen sulfide | cytosol | - | Soil535|Soil535.peg.2266 or Soil535|Soil535.peg.2929 | -
MNXR110957_c | O-Phospho-L-serine + hydrogen sulfide → L-Cysteine + Phosphate | cytosol | - | Soil535|Soil535.peg.973 | -
MNXR96994_c | H2O + L-Cysteine → H+ + Ammonium + Pyruvate + Hydrogen sulfide | cytosol | - | Soil535|Soil535.peg.2206 | -
MNXR104504_c | Pyruvate + L-Serine ⇌ L-Alanine + Hydroxypyruvate | cytosol | - | Soil535|Soil535.peg.3022 and Soil535|Soil535.peg.3022 | -
MNXR95687_c | H2O + L-Alanine + NAD+ → H+ + NADH + Ammonium + Pyruvate | cytosol | - | Soil535|Soil535.peg.2926 | -
MNXR97073_c | H+ + D-Alanine + H2O + FAD ⇌ Ammonium + Pyruvate + FADH2 | cytosol | - | Soil535|Soil535.peg.4313 | -
MNXR138959_c | L-Lactate + 2 Ferricytochrome c C42H52FeN8O6S2 ⇌ 2 H+ + Pyruvate + 2 Ferrocytochrome C | cytosol | - | Soil535|Soil535.peg.2776 or Soil535|Soil535.peg.375 or Soil535|Soil535.peg.504 | -
MNXR134416_c | 3 Oxo 2 methylpropanoate + L-Alanine ⇌ L 3 Amino isobutyrate + Pyruvate | cytosol | - | Soil535|Soil535.peg.997 | -
MNXR108720_c | 2 L-Alanine + (S)-Methylmalonate semialdehyde ⇌ L 3 Amino isobutyrate + Pyruvate | cytosol | - | Soil535|Soil535.peg.997 | -
MNXR108721_c | 2-Oxoglutarate + L 3 Amino isobutyrate ⇌ 2 L-Glutamate + (S)-Methylmalonate semialdehyde | cytosol | - | Soil535|Soil535.peg.2090 or Soil535|Soil535.peg.1014 or Soil535|Soil535.peg.796 | -
MNXR100277_c | ATP + L-Glutamate → L-Glutamate 5-phosphate + ADP | cytosol | - | Soil535|Soil535.peg.1503 | -
MNXR99896_c | H+ + L-Glutamate 5-phosphate + NADPH → L-Glutamate 5-semialdehyde + NADP+ + Phosphate | cytosol | - | Soil535|Soil535.peg.1502 | -
MNXR99897_c | L-Glutamate 5-semialdehyde → H+ + 1-Pyrroline-5-carboxylate + H2O | cytosol | - | none (spontaneous) | -
MNXR102302_c | 2 H+ + 1-Pyrroline-5-carboxylate + NADPH → L-Proline + NADP+ | cytosol | - | Soil535|Soil535.peg.676 | -
MNXR102303_c | L-Proline + NAD+ ⇌ 2 H+ + NADH + 1-Pyrroline-5-carboxylate | cytosol | - | Soil535|Soil535.peg.676 | -
MNXR140949_c | L-Proline + Ubiquinone → H+ + Ubiquinol + (S)-1-pyrroline-5-carboxylate | cytosol | - | Soil535|Soil535.peg.442 | -
MNXR138985_c | 2 H2O + NAD+ + (S)-1-pyrroline-5-carboxylate → H+ + NADH + L-Glutamate | cytosol | - | Soil535|Soil535.peg.442 | -
MNXR95942_c | H+ + L-Glutamate → CO2 + 4-Aminobutanoate | cytosol | - | Soil535|Soil535.peg.108 | -
MNXR100085_c | H2O + NAD+ + L-Glutamate → H+ + NADH + Ammonium + 2-Oxoglutarate | cytosol | - | Soil535|Soil535.peg.2091 | -
MNXR100291_c | H+ + 2-Oxoglutarate + L-Glutamine + NADPH → NADP+ + 2 L-Glutamate | cytosol | - | Soil535|Soil535.peg.1561 and Soil535|Soil535.peg.1562 | -
MNXR100288_c | D-Glutamate ⇌ L-Glutamate | cytosol | - | Soil535|Soil535.peg.3950 | -
MNXR100295_c | ATP + L-Glutamate + TRNA (Glu) → Diphosphate + AMP + L-Glutamyl-tRNA(Glu) | cytosol | - | - | -
MNXR100294_c | H+ + NADPH + L-Glutamyl-tRNA(Glu) → L-Glutamate 1-semialdehyde + NADP+ + TRNA (Glu) | cytosol | - | Soil535|Soil535.peg.381 | -
MNXR99850_c | L-Glutamate 1-semialdehyde → 5-Amino-4-oxopentanoate | cytosol | - | Soil535|Soil535.peg.398 | -
MNXR103095_c | 2 5-Amino-4-oxopentanoate → H+ + 2 H2O + Porphobilinogen | cytosol | - | Soil535|Soil535.peg.397 | -
MNXR100658_c | H2O + 4 Porphobilinogen → 4 Ammonium + Hydroxymethylbilane | cytosol | - | Soil535|Soil535.peg.394 | -
MNXR105139_c | Hydroxymethylbilane → H2O + Uroporphyrinogen III | cytosol | - | Soil535|Soil535.peg.3640 or Soil535|Soil535.peg.395 | -
MNXR105137_c | 2 S-Adenosyl-L-methionine + Uroporphyrinogen III → H+ + 2 S-Adenosyl-L-homocysteine + Dihydrosirohydrochlorin | cytosol | - | Soil535|Soil535.peg.3640 or Soil535|Soil535.peg.4398 | -
MNXR105140_c | 4 H+ + Uroporphyrinogen III → 4 CO2 + Coproporphyrinogen III | cytosol | - | Soil535|Soil535.peg.386 | -
MNXR96880_c | 2 H+ + O2 + Coproporphyrinogen III → 2 CO2 + 2 H2O + Protoporphyrinogen IX | cytosol | - | Soil535|Soil535.peg.3186 | -
MNXR103128_c | Protoporphyrinogen IX + 1.5 O2 → 3 H2O + Protoporphyrin | cytosol | - | Soil535|Soil535.peg.387 or Soil535|Soil535.peg.974 | -
MNXR99471_c | Fe2+ + Protoporphyrin → 2 H+ + Protoheme | cytosol | - | Soil535|Soil535.peg.393 | -
MNXR115959_c | H2O + Protoheme + Farnesyl diphosphate → Diphosphate + 2 hemeO | cytosol | - | Soil535|Soil535.peg.1530 | -
MNXR139535_c | H2O + Farnesyl diphosphate + Heme ⇌ H+ + Diphosphate + hemeO | cytosol | - | Soil535|Soil535.peg.1530 | -
MNXR138966_c | Fe2+ + Protoporphyrin ⇌ 2 H+ + Heme | cytosol | - | Soil535|Soil535.peg.393 | -
MNXR103132_c | Protoporphyrinogen IX + 3 O2 → 3 Hydrogen peroxide + Protoporphyrin | cytosol | - | Soil535|Soil535.peg.387 | -
MNXR115926_c | ATP + 2 L-Glutamate + TRNA (Glu) → Diphosphate + AMP + an L-glutamyl-[tRNAGlu] | cytosol | - | Soil535|Soil535.peg.4271 | -
MNXR115933_c | H+ + NADPH + an L-glutamyl-[tRNAGlu] → L-Glutamate 1-semialdehyde + NADP+ + TRNA (Glu) | cytosol | - | Soil535|Soil535.peg.381 | -
MNXR95852_c | 3-(Imidazol-4-yl)-2-oxopropyl phosphate + L-Glutamate → L-Histidinol phosphate + 2-Oxoglutarate | cytosol | - | Soil535|Soil535.peg.118 or Soil535|Soil535.peg.1187 | -
MNXR100642_c | L-Histidinol phosphate + H2O → L-Histidinol + Phosphate | cytosol | - | Soil535|Soil535.peg.3863 | -
MNXR100587_c | L-Histidinol + H2O + 2 NAD+ → 3 H+ + 2 NADH + L-Histidine | cytosol | - | Soil535|Soil535.peg.3214 | -
MNXR100639_c | L-Histidine → Ammonium + Urocanate | cytosol | - | Soil535|Soil535.peg.1836 | -
MNXR105150_c | H2O + Urocanate → 4-Imidazolone-5-propanoate | cytosol | - | Soil535|Soil535.peg.1850 | -
MNXR100896_c | H2O + 4-Imidazolone-5-propanoate → H+ + N-Formimidoyl-L-glutamate | cytosol | - | Soil535|Soil535.peg.1851 | -
MNXR99593_c | H2O + N-Formimidoyl-L-glutamate → Formamide + L-Glutamate | cytosol | - | Soil535|Soil535.peg.1875 | -
MNXR99615_c | Formamide + H2O → Ammonium + Formate | cytosol | - | Soil535|Soil535.peg.1808 or Soil535|Soil535.peg.3482 | -
MNXR99475_c | Formate + NAD+ → NADH + CO2 | cytosol | - | Soil535|Soil535.peg.1227 or (Soil535|Soil535.peg.4464 and Soil535|Soil535.peg.4465) | -
MNXR140022_c | H2O + N Formylkynurenine ⇌ H+ + L Kynurenine + Formate | cytosol | - | Soil535|Soil535.peg.2209 | -
MNXR100946_c | H2O + L Kynurenine → H+ + 2 L-Alanine + 2 3 Hydroxyanthranilate | cytosol | - | Soil535|Soil535.peg.1935 | -
MNXR95693_c | L-Alanine ⇌ D-Alanine | cytosol | - | Soil535|Soil535.peg.3140 | -
MNXR95697_c | D-Alanine + Pyridoxal 5'-phosphate → Pyruvate + Pyridoxamine 5'-phosphate | cytosol | - | - | -
MNXR123105_c | H+ + Pyruvate + a [pyruvate dehydrogenase E2 protein] N6-lipoyl-L-lysine → CO2 + a [pyruvate dehydrogenase E2 protein] N6-S-acetyldihydrolipoyl-L-lysine | cytosol | - | Soil535|Soil535.peg.115 | -
MNXR123104_c | CoA + a [pyruvate dehydrogenase E2 protein] N6-S-acetyldihydrolipoyl-L-lysine → a [pyruvate dehydrogenase E2 protein] N6-dihydrolipoyl-L-lysine + Acetyl-CoA | cytosol | - | Soil535|Soil535.peg.115 | -
MNXR123103_c | a [pyruvate dehydrogenase E2 protein] N6-dihydrolipoyl-L-lysine + NAD+ → H+ + NADH + a [pyruvate dehydrogenase E2 protein] N6-lipoyl-L-lysine | cytosol | - | Soil535|Soil535.peg.115 | -
MNXR103319_c | Acetyl-CoA + Phosphate ⇌ CoA + Acetyl phosphate | cytosol | - | Soil535|Soil535.peg.4077 | -
MNXR104275_c | Acetyl-CoA + L-Serine → CoA + O-Acetyl-L-serine | cytosol | - | Soil535|Soil535.peg.972 | -
MNXR95636_c | Thiosulfate + O-Acetyl-L-serine + Reduced thioredoxin → H+ + Sulfite + Oxidized thioredoxin + Acetate + L-Cysteine | cytosol | - | Soil535|Soil535.peg.973 | -
MNXR113515_c | Thiosulfate + 2 a menaquinol ⇌ 3 Sulfite + Menaquinone + hydrogen sulfide | cytosol | - | Soil535|Soil535.peg.3637 | -
MNXR96986_c | L-Serine + hydrogen sulfide ⇌ H2O + L-Cysteine | cytosol | - | Soil535|Soil535.peg.2205 | -
MNXR140988_c | L-Cysteine + L-Homocysteine → L-Cystathionine + hydrogen sulfide | cytosol | - | Soil535|Soil535.peg.2205 | -
MNXR97012_c | H2O + L-Cystathionine → 2 Ammonium + 2-Oxobutanoate + L-Cysteine | cytosol | - | Soil535|Soil535.peg.2206 | -
MNXR104315_c | H2O + L-selenocystathionine ⇌ 2 Ammonium + 2-Oxobutanoate + L-selenocysteine | cytosol | - | Soil535|Soil535.peg.2206 | -
MNXR123878_c | L-selenocysteine + a reduced unknown electron carrier → 2 H+ + 2 L-Alanine + hydrogen selenide + 2 an oxidized unknown electron carrier | cytosol | - | Soil535|Soil535.peg.2081 | -
MNXR95699_c | Pyridoxal 5'-phosphate + L-Alanine → Pyruvate + Pyridoxamine 5'-phosphate | cytosol | - | - | -
MNXR111941_c | Putrescine + Pyruvate ⇌ 2 L-Alanine + 4-Aminobutanal | cytosol | - | Soil535|Soil535.peg.997 | -
MNXR100451_c | L-Alanine + Reduced glutathione → 5 L Glutamyl L alanine C8H13N2O5 + Cys-Gly | cytosol | - | Soil535|Soil535.peg.1795 | -
MNXR100127_c | 5 L Glutamyl L alanine C8H13N2O5 → L-Alanine + 5-Oxoproline | cytosol | - | - | -
MNXR113546_c | Pyruvate + L-Tryptophan ⇌ Indolepyruvate C11H8NO3 + 2 L-Alanine | cytosol | - | Soil535|Soil535.peg.1187 | -
MNXR104947_c | 2-Oxoglutarate + L-Tryptophan ⇌ Indolepyruvate C11H8NO3 + L-Glutamate | cytosol | - | Soil535|Soil535.peg.191 or Soil535|Soil535.peg.2145 or Soil535|Soil535.peg.3261 or Soil535|Soil535.peg.4308 | -
MNXR102169_c | 2-Oxo-3-hydroxy-4-phosphobutanoate + L-Glutamate ⇌ 2-Oxoglutarate + O-Phospho-4-hydroxy-L-threonine | cytosol | - | Soil535|Soil535.peg.2910 | -
MNXR102220_c | 2-Oxoglutarate + Ornithine → L-Glutamate 5-semialdehyde + L-Glutamate | cytosol | - | Soil535|Soil535.peg.459 | -
MNXR103352_c | H2O + L-Glutamate 5-semialdehyde + NAD+ → 2 H+ + NADH + L-Glutamate | cytosol | - | Soil535|Soil535.peg.442 | -
MNXR102221_c | N2-Acetyl-L-ornithine + L-Glutamate ⇌ N-Acetyl-L-glutamate + Ornithine | cytosol | - | Soil535|Soil535.peg.1210 | -
MNXR102209_c | H+ + Ornithine → Putrescine + CO2 | cytosol | - | Soil535|Soil535.peg.2802 | -
MNXR103337_c | Putrescine + 2-Oxoglutarate → 4-Aminobutanal + L-Glutamate | cytosol | - | - | -
MNXR94991_c | H2O + 4-Aminobutanal + NADP+ → 2 H+ + 4-Aminobutanoate + NADPH | cytosol | - | Soil535|Soil535.peg.1091 | -
MNXR95191_c | H2O + 4-Aminobutanal + NAD+ → 2 H+ + NADH + 4-Aminobutanoate | cytosol | - | Soil535|Soil535.peg.1802 or Soil535|Soil535.peg.999 | -
MNXR138701_c | 2-Oxoglutarate + L-Phenylalanine ⇌ L-Glutamate + Phenylpyruvate | cytosol | - | Soil535|Soil535.peg.191 or Soil535|Soil535.peg.2114 or Soil535|Soil535.peg.2145 or Soil535|Soil535.peg.2706 or Soil535|Soil535.peg.3261 | -
MNXR103225_c | 3-Phosphohydroxypyruvate + L-Glutamate → 2-Oxoglutarate + O-Phospho-L-serine | cytosol | - | Soil535|Soil535.peg.2910 | -
MNXR102243_c | H+ + 2-Oxoglutarate → CO2 + Succinic semialdehyde | cytosol | - | Soil535|Soil535.peg.4426 or Soil535|Soil535.peg.923 | -
MNXR104541_c | Succinic semialdehyde + H2O + NADP+ → 2 H+ + Succinate + NADPH | cytosol | - | Soil535|Soil535.peg.1247 or Soil535|Soil535.peg.2092 or Soil535|Soil535.peg.2134 or Soil535|Soil535.peg.2718 or Soil535|Soil535.peg.3320 or Soil535|Soil535.peg.4448 or Soil535|Soil535.peg.4487 | -
MNXR107552_c | Succinate + D-cystathionine ⇌ L-Cysteine + O-Succinyl-L-homoserine | cytosol | - | Soil535|Soil535.peg.2206 | -
MNXR96994_c | H2O + L-Cysteine → 2 Ammonium + Pyruvate + hydrogen sulfide | cytosol | - | Soil535|Soil535.peg.2206 or Soil535|Soil535.peg.2765 | -
MNXR106431_c | H+ + Pyruvate + O2 + Phosphate → CO2 + Hydrogen peroxide + Acetyl phosphate | cytosol | - | Soil535|Soil535.peg.4248 | -
MNXR101037_c | H+ + NADH + Pyruvate → (R)-lactate + NAD+ | cytosol | - | Soil535|Soil535.peg.4259 or Soil535|Soil535.peg.1088 | -
MNXR140040_c | (R)-lactate + 2 Cytochromes-C-Oxidized → 2 H+ + Pyruvate + 4 Ferrocytochrome C | cytosol | - | Soil535|Soil535.peg.1088 or Soil535|Soil535.peg.4003 | -
MNXR107415_c | 2-dehydro-3-deoxy-L-rhamnonate ⇌ Pyruvate + L-Lactaldehyde | cytosol | - | Soil535|Soil535.peg.1246 or Soil535|Soil535.peg.781 | -
MNXR101018_c | H2O + L-Lactaldehyde + NAD+ → 2 H+ + NADH + L-Lactate | cytosol | - | Soil535|Soil535.peg.1091 or Soil535|Soil535.peg.1802 | -
MNXR101095_c | L-Lactate + 2 Ferricytochrome c C42H52FeN8O6S2 → Pyruvate + 2 Ferrocytochrome c C42H53FeN8O6S2 | cytosol | - | Soil535|Soil535.peg.1766 | -
MNXR116976_c | Ubiquinone + H2O + Pyruvate → CO2 + Ubiquinol + Acetate | cytosol | - | Soil535|Soil535.peg.4248 | -
MNXR95415_c | Thiosulfate + O-Acetyl-L-serine ⇌ H+ + S-Sulfo-L-cysteine + Acetate | cytosol | - | Soil535|Soil535.peg.2205 or Soil535|Soil535.peg.973 | -
MNXR139782_c | O-Acetyl-L-serine + L-Homocysteine ⇌ H+ + Acetate + L-Cystathionine | cytosol | - | Soil535|Soil535.peg.2205 or Soil535|Soil535.peg.973 | -
MNXR105307_c | Acetate + ATP ⇌ Diphosphate + acetyl AMP | cytosol | - | Soil535|Soil535.peg.751 or Soil535|Soil535.peg.761 | -
MNXR105304_c | CoA + acetyl AMP ⇌ AMP + Acetyl-CoA | cytosol | - | Soil535|Soil535.peg.751 or Soil535|Soil535.peg.761 | -
MNXR132738_c | H2O + Acetyl-CoA + 3-Methyl-2-oxobutanoate → H+ + CoA + 2 Isopropylmalate | cytosol | - | Soil535|Soil535.peg.3170 | -
MNXR132709_c | 2 Isopropylmalate ⇌ 2-Isopropylmaleate + H2O | cytosol | - | Soil535|Soil535.peg.4295 or Soil535|Soil535.peg.4294 or (Soil535|Soil535.peg.4295 and Soil535|Soil535.peg.4294) | -
MNXR100827_c | 3-Carboxy-2-hydroxy-4-methylpentanoate ⇌ 2-Isopropylmaleate + H2O | cytosol | - | Soil535|Soil535.peg.4294 and Soil535|Soil535.peg.4295 | -
MNXR141683_c | 3 Isopropylmalate ⇌ 2-Isopropylmaleate + H2O | cytosol | - | Soil535|Soil535.peg.4295 or Soil535|Soil535.peg.4294 or (Soil535|Soil535.peg.4295 and Soil535|Soil535.peg.4294) | -
MNXR95220_c | Acetyl-CoA + Carboxybiotin carboxyl carrier protein → Malonyl-CoA + Holo carboxylase | cytosol | - | Soil535|Soil535.peg.846 and Soil535|Soil535.peg.846 | -
MNXR106487_c | Pyruvate + Malonyl-CoA ⇌ Acetyl-CoA + Oxaloacetate | cytosol | - | Soil535|Soil535.peg.846 | -
MNXR100736_c | Acetyl-CoA + L-Homoserine → CoA + O Acetyl L homoserine C6H11NO4 | cytosol | - | Soil535|Soil535.peg.937 | -
MNXR95622_c | Thiosulfate + O Acetyl L homoserine C6H11NO4 + Reduced thioredoxin → H+ + Sulfite + Homocysteine + Oxidized thioredoxin + Acetate | cytosol | - | Soil535|Soil535.peg.1447 or Soil535|Soil535.peg.2562 or Soil535|Soil535.peg.938 or Soil535|Soil535.peg.2563 | -
MNXR100577_c | Homocysteine + S-Adenosyl-L-methionine → H+ + S-Adenosyl-L-homocysteine + L-Methionine | cytosol | - | Soil535|Soil535.peg.1059 | -
MNXR101479_c | Hydrogen peroxide + L-Methionine → H2O + L-Methionine Sulfoxide | cytosol | - | none (spontaneous) | -
MNXR138590_c | Hydrogen peroxide + L-Methionine → H2O + L-methionine-R-sulfoxide | cytosol | - | none (spontaneous) | -
MNXR138594_c | L-methionine-R-sulfoxide + Reduced thioredoxin → Oxidized thioredoxin + H2O + L-Methionine | cytosol | - | Soil535|Soil535.peg.1108 or Soil535|Soil535.peg.190 or Soil535|Soil535.peg.2890 or Soil535|Soil535.peg.3278 or (Soil535|Soil535.peg.1108 and Soil535|Soil535.peg.2890) or (Soil535|Soil535.peg.190 and Soil535|Soil535.peg.2890) | -
MNXR101555_c | Homocysteine + 5 Methyltetrahydropteroyltri L glutamate ⇌ Tetrahydropteroyltri L glutamate + L-Methionine | cytosol | - | Soil535|Soil535.peg.1183 | -
MNXR136766_c | S-Adenosyl-L-methionine + Tetrahydropteroyltri L glutamate → H+ + S-Adenosyl-L-homocysteine + 5 Methyltetrahydropteroyltri L glutamate | cytosol | - | Soil535|Soil535.peg.1183 | -
MNXR138611_c | 5 Methyltetrahydropteroyltri L glutamate + L-Homocysteine ⇌ Tetrahydropteroyltri L glutamate + L-Methionine | cytosol | - | Soil535|Soil535.peg.1183 | -
MNXR100578_c | S Methyl L methionine + Homocysteine ⇌ H+ + 2 L-Methionine | cytosol | - | Soil535|Soil535.peg.1059 | -
MNXR119519_c | 4-(methylsulfanyl)-2-oxobutanoate + L-Glutamine ⇌ 2-oxoglutaramate + L-Methionine | cytosol | - | Soil535|Soil535.peg.1644 or Soil535|Soil535.peg.2758 | -
MNXR105306_c | H2O + 2-oxoglutaramate → 2 Ammonium + 2-Oxoglutarate | cytosol | - | Soil535|Soil535.peg.2757 or Soil535|Soil535.peg.3484 | -
MNXR105000_c | 2-Oxoglutarate + L-Tyrosine ⇌ 3-(4-Hydroxyphenyl)pyruvate + L-Glutamate | cytosol | - | Soil535|Soil535.peg.2114 or Soil535|Soil535.peg.2145 or Soil535|Soil535.peg.2706 or Soil535|Soil535.peg.3261 | -
MNXR113232_c | H2O + L-Tyrosine + NAD+ ⇌ H+ + NADH + 2 Ammonium + 3-(4-Hydroxyphenyl)pyruvate | cytosol | - | Soil535|Soil535.peg.2798 | -
MNXR96230_c | L-Valine + 2-Oxoglutarate ⇌ 3-Methyl-2-oxobutanoate + L-Glutamate | cytosol | - | Soil535|Soil535.peg.4266 | -
MNXR102173_c | CoA + 3-Methyl-2-oxobutanoate + NAD+ → NADH + CO2 + Isobutyryl-CoA | cytosol | - | Soil535|Soil535.peg.1132 or Soil535|Soil535.peg.1475 or (Soil535|Soil535.peg.1360 and Soil535|Soil535.peg.758) | -
MNXR95362_c | O2 + 2 Isobutyryl-CoA → 2 H2O + 2 2-Methylprop-2-enoyl-CoA | cytosol | - | Soil535|Soil535.peg.1143 or Soil535|Soil535.peg.2949 | -
MNXR138263_c | H2O + 2-Methylprop-2-enoyl-CoA → (S)-3-Hydroxyisobutyryl-CoA | cytosol | - | - | -
MNXR137943_c | H2O + (S)-3-Hydroxyisobutyryl-CoA → H+ + CoA + 3-Hydroxy-2-methylpropanoate | cytosol | - | - | -
MNXR100633_c | 3-Hydroxy-2-methylpropanoate + NAD+ → H+ + NADH + (S)-Methylmalonate semialdehyde | cytosol | - | Soil535|Soil535.peg.2443 or Soil535|Soil535.peg.291 | -
MNXR101666_c | CoA + NAD+ + (S)-Methylmalonate semialdehyde → NADH + CO2 + Propanoyl-CoA | cytosol | - | Soil535|Soil535.peg.2017 | -
MNXR116785_c | CoA + H2O + NAD+ + (S)-Methylmalonate semialdehyde → H+ + NADH + Bicarbonate + Propanoyl-CoA | cytosol | - | Soil535|Soil535.peg.603 | -
MNXR96485_c | H2O + 2 ATP + L-Glutamine + Bicarbonate → 2 H+ + Carbamoyl phosphate + 2 ADP + L-Glutamate + Phosphate | cytosol | - | Soil535|Soil535.peg.1583 or Soil535|Soil535.peg.1584 | -
MNXR96080_c | Carbamoyl phosphate + L-Aspartate → H+ + N-Carbamoyl-L-aspartate + Phosphate | cytosol | - | Soil535|Soil535.peg.1587 | -
MNXR97428_c | H2O + (S)-Dihydroorotate ⇌ H+ + N-Carbamoyl-L-aspartate | cytosol | - | Soil535|Soil535.peg.1586 | -
MNXR141874_c | Carbamoyl phosphate + Ornithine → H+ + Phosphate + Citrulline | cytosol | - | Soil535|Soil535.peg.1213 | -
MNXR141914_c | ATP + L-Aspartate + Citrulline ⇌ 2 H+ + Diphosphate + AMP + L Argininosuccinate | cytosol | - | Soil535|Soil535.peg.1988 | -
MNXR106966_c | ATP + Carbamate ⇌ Carbamoyl phosphate + ADP | cytosol | - | Soil535|Soil535.peg.1583 or Soil535|Soil535.peg.1584 | -
MNXR138654_c | Formamide + L-Glutamate → H2O + N Formimino L glutamate | cytosol | - | Soil535|Soil535.peg.1875 | -
MNXR138654_c | H2O + N Formimino L glutamate → Formamide + 2 L-Glutamate | cytosol | - | Soil535|Soil535.peg.1875 | -
MNXR100086_c | H2O + NADP+ + L-Glutamate ⇌ H+ + Ammonium + 2-Oxoglutarate + NADPH | cytosol | - | Soil535|Soil535.peg.2091 | -
MNXR126234_c | 2-Oxoglutarate + L-Phenylalanine ⇌ 3-phenyl-2-oxopropanoate + L-Glutamate | cytosol | - | Soil535|Soil535.peg.118 | -
MNXR100136_c | H2O + Reduced glutathione ⇌ Cys-Gly + L-Glutamate | cytosol | - | Soil535|Soil535.peg.3972 or Soil535|Soil535.peg.1795 | -
MNXR139015_c | ATP + L-Glutamate + Tetrahydrofolate ⇌ H+ + ADP + Phosphate + THF L glutamate | cytosol | - | Soil535|Soil535.peg.1259 or (Soil535|Soil535.peg.1512 and Soil535|Soil535.peg.1259) or Soil535|Soil535.peg.1512 | -
MNXR139015_c | ATP + 5,6,7,8-Tetrahydrofolate + 2 L-Glutamate ⇌ ADP + Phosphate + THF L glutamate | cytosol | - | Soil535|Soil535.peg.1512 or Soil535|Soil535.peg.1259 | -
MNXR100107_c | L-Glutamine + 2 β-D-fructofuranose 6-phosphate ⇌ D-Glucosamine 6-phosphate + 2 L-Glutamate | cytosol | - | Soil535|Soil535.peg.3138 | -
MNXR138459_c | H2O + D-Glucosamine 6-phosphate → Ammonium + D-Fructose 6-phosphate | cytosol | - | Soil535|Soil535.peg.2816 or Soil535|Soil535.peg.2831 | -
MNXR138461_c | Beta D glucose 6 phosphate C6H11O9P ⇌ D-Fructose 6-phosphate | cytosol | - | Soil535|Soil535.peg.1533 | -
MNXR138476_c | L-Glutamine + D-Fructose 6-phosphate → D-Glucosamine 6-phosphate + L-Glutamate | cytosol | - | Soil535|Soil535.peg.3138 | -
MNXR102526_c | D-Glucosamine 1-phosphate ⇌ D-Glucosamine 6-phosphate | cytosol | - | Soil535|Soil535.peg.583 | -
MNXR140813_c | Coenzyme F420-1 + GTP + 2 L-Glutamate → H+ + GDP + Phosphate + oxidized coenzyme F420-2 | cytosol | - | Soil535|Soil535.peg.3977 | -
MNXR100101_c | Coenzyme F420-1 + GTP + 2 L-Glutamate ⇌ GDP + Phosphate + oxidized coenzyme F420-2 | cytosol | - | Soil535|Soil535.peg.3977 | -
MNXR107118_c | 2-Oxoglutarate + Taurine ⇌ sulfoacetaldehyde + 2 L-Glutamate | cytosol | - | Soil535|Soil535.peg.2018 or Soil535|Soil535.peg.2146 | -
MNXR109738_c | Pyruvate + Taurine ⇌ 2 L-Alanine + sulfoacetaldehyde | cytosol | - | Soil535|Soil535.peg.997 | -
MNXR141024_c | ATP + 2 L-Alanine + UDP-N-acetyl-alpha-D-muramate → H+ + UDP-N-acetyl-alpha-D-muramoyl-L-alanine + ADP + Phosphate | cytosol | - | Soil535|Soil535.peg.3224 | -
MNXR105038_c | UDP-N-acetyl-alpha-D-muramoyl-L-alanine + ATP + D-Glutamate → H+ + ADP + Phosphate + UDP-N-acetyl-alpha-D-muramoyl-L-alanyl-D-glutamate | cytosol | - | Soil535|Soil535.peg.3227 | -
MNXR107722_c | ATP + Meso-2,6-Diaminoheptanedioate + UDP-N-acetyl-alpha-D-muramoyl-L-alanyl-D-glutamate → H+ + UDP-N-acetylmuramoyl-L-alanyl-D-gamma-glutamyl-meso-2,6-diaminopimelate + ADP + Phosphate | cytosol | - | Soil535|Soil535.peg.3230 | -
MNXR100364_c | 2-Oxoglutarate + Glycine ⇌ Glyoxylate + 2 L-Glutamate | cytosol | - | Soil535|Soil535.peg.3022 | -
MNXR100304_c | H2O + Glyoxylate + NAD+ → 2 H+ + NADH + Oxalate | cytosol | - | Soil535|Soil535.peg.1091 or Soil535|Soil535.peg.1802 | -
MNXR102233_c | H+ + Oxalate → CO2 + Formate | cytosol | - | - | -
MNXR123169_c | H+ + Formate + 2 an oxidized unknown electron carrier → CO2 + a reduced unknown electron carrier | cytosol | - | Soil535|Soil535.peg.4464 | -
MNXR115763_c | Choline + 2 an oxidized unknown electron carrier ⇌ Betaine aldehyde + a reduced unknown electron carrier | cytosol | - | Soil535|Soil535.peg.1787 | -
MNXR106403_c | Formate + NADP+ ⇌ CO2 + NADPH | cytosol | - | Soil535|Soil535.peg.3637 or Soil535|Soil535.peg.1561 | -
MNXR106411_c | 2 H2O + hydrogen cyanide ⇌ 2 Ammonium + Formate | cytosol | - | Soil535|Soil535.peg.4484 | -
MNXR112589_c | H+ + NADH + trichloroethene + 2 H2O + O2 ⇌ 2 Formate + 6 Chloride + NAD+ | cytosol | - | Soil535|Soil535.peg.2899 or Soil535|Soil535.peg.2036 | -
R11617_c | H2O + oxamate ⇌ 2 Ammonium + Oxalate | cytosol | - | Soil535|Soil535.peg.1795 | -
MNXR100331_c | H+ + NADH + Glyoxylate → Glycolate + NAD+ | cytosol | - | Soil535|Soil535.peg.1310 or Soil535|Soil535.peg.2731 | -
MNXR100338_c | Glycolate + O2 → Hydrogen peroxide + Glyoxylate | cytosol | - | Soil535|Soil535.peg.1731 or Soil535|Soil535.peg.4003 | -
MNXR100332_c | H+ + NADPH + Glyoxylate → Glycolate + NADP+ | cytosol | - | Soil535|Soil535.peg.2731 | -
MNXR100339_c | Glycolate + Ubiquinone-8 → Ubiquinol-8 + Glyoxylate | cytosol | - | Soil535|Soil535.peg.4003 | -
MNXR100303_c | H+ + 2 Glyoxylate → CO2 + 2-Hydroxy-3-oxopropanoate | cytosol | - | Soil535|Soil535.peg.4248 | -
MNXR100692_c | Hydroxypyruvate ⇌ 2-Hydroxy-3-oxopropanoate | cytosol | - | Soil535|Soil535.peg.609 | -
MNXR100682_c | H+ + NADH + 2-Hydroxy-3-oxopropanoate ⇌ (R)-Glycerate + NAD+ | cytosol | - | Soil535|Soil535.peg.2443 or Soil535|Soil535.peg.3559 | -
MNXR100328_c | (R)-Glycerate + ATP → H+ + 3-Phospho-D-glycerate + ADP | cytosol | - | Soil535|Soil535.peg.4127 | -
MNXR102527_c | 3-Phospho-D-glycerate + NAD+ → H+ + NADH + 3-Phosphohydroxypyruvate | cytosol | - | Soil535|Soil535.peg.2731 or Soil535|Soil535.peg.4193 or Soil535|Soil535.peg.4259 or Soil535|Soil535.peg.517 | -
MNXR132639_c | 3 Phosphoglycerate + NAD+ ⇌ H+ + NADH + 3-Phosphohydroxypyruvate | cytosol | - | Soil535|Soil535.peg.517 or Soil535|Soil535.peg.2731 or Soil535|Soil535.peg.4193 or Soil535|Soil535.peg.4259 or Soil535|Soil535.peg.2304 | -